De Novo Triacylglycerol Biosynthesis TG(16:1(9Z)/20:0/16:1(9Z)) (SMP0021245, PW022120)

Organism: Homo sapiens
Category: Metabolite Pathway / Metabolic

Summary
A triglyceride (TG, triacylglycerol, TAG, or triacylglyceride) is an ester derived from glycerol and three fatty acids. Triglycerides are the main constituents of body fat in humans and other animals, as well as vegetable fat. They are also present in the blood to enable the bidirectional transference of adipose fat and blood glucose from the liver, and are a major component of human skin oils. (Wikipedia) De novo biosynthesis of triglycerides is also known as the phosphatidic acid pathway, and it is mainly associated with the liver and adipose tissue. All membrane-localized enzymes are coloured dark green in the image. First, dihydroxyacetone phosphate (or glycerone phosphate) from glycolysis is used by the cytosolic enzyme glycerol-3-phosphate dehydrogenase [NAD(+)] to synthesize sn-glycerol 3-phosphate. Second, the mitochondrial outer membrane enzyme glycerol-3-phosphate acyltransferase esterifies an acyl-group to the sn-1 position of sn-glycerol 3-phosphate to form 1-acyl-sn-glycerol 3-phosphate (lysophosphatidic acid or LPA). The next three steps are localized to the endoplasmic reticulum membrane. The enzyme 1-acyl-sn-glycerol-3-phosphate acyltransferase converts LPA into phosphatidic acid (1,2-diacyl-sn-glycerol 3-phosphate) by esterifying an acyl-group to the sn-2 position of the glycerol backbone. Next, magnesium-dependent phosphatidate phosphatase catalyzes the conversion of phosphatidic acid into diacylglycerol. Last, the enzyme diacylglycerol O-acyltransferase synthesizes triacylglycerol from diacylglycerol and a fatty acyl-CoA.

Reactions and transport
1. NADH + Dihydroxyacetone phosphate + Hydrogen Ion => NAD + Glycerol 3-phosphate; enzyme: Glycerol-3-phosphate dehydrogenase [NAD(+)], cytoplasmic (GPD1)
2. Palmitoleyl-CoA + Glycerol 3-phosphate => Coenzyme A + LPA(16:1(9Z)/0:0); enzyme: Glycerol-3-phosphate acyltransferase 1, mitochondrial (GPAM)
3. Eicosanoyl-CoA + LPA(16:1(9Z)/0:0) => Coenzyme A + PA(16:1(9Z)/20:0); enzyme: 1-acyl-sn-glycerol-3-phosphate acyltransferase alpha (AGPAT1)
4. Water + PA(16:1(9Z)/20:0) => DG(16:1(9Z)/20:0/0:0) + Phosphate; enzyme: Phosphatidate phosphatase LPIN1 (LPIN1)
5. DG(16:1(9Z)/20:0/0:0) + Palmitoleyl-CoA => Coenzyme A + TG(16:1(9Z)/20:0/16:1(9Z)); enzyme: Diacylglycerol O-acyltransferase 1 (DGAT1)

Linked pathways
Glycolysis via Dihydroxyacetone phosphate

Proteins
Glycerol-3-phosphate acyltransferase 1, mitochondrial (GPAM, Q9HCL2); Glycerol-3-phosphate dehydrogenase [NAD(+)], cytoplasmic (GPD1, P21695); 1-acyl-sn-glycerol-3-phosphate acyltransferase alpha (AGPAT1, Q99943); Diacylglycerol O-acyltransferase 1 (DGAT1, O75907); Phosphatidate phosphatase LPIN1 (LPIN1, Q14693)

Metabolites
Coenzyme A; DG(16:1(9Z)/20:0/0:0); Dihydroxyacetone phosphate; Eicosanoyl-CoA; Glycerol 3-phosphate; Hydrogen Ion; LPA(16:1(9Z)/0:0); NAD; NADH; PA(16:1(9Z)/20:0); Palmitoleyl-CoA; Phosphate; TG(16:1(9Z)/20:0/16:1(9Z)); Water

References
PMID 18238778, PMID 21873652, PMID 16214399, PMID 8944226, PMID 24549054, PMID 7772607, PMID 14702039, PMID 17974005